Lipopolysaccharide biosynthesis in Zymomonas mobilis subsp. mobilis ZM4 = ATCC 31821
Subsystem of Supplementary_file_1_iZM516 (AaroncrowAries/etiZM564), a genome-scale metabolic model of Zymomonas mobilis subsp. mobilis ZM4 = ATCC 31821. It holds 18 reactions and 3 genes.
The model file names no subsystems; reactions are grouped by the subsystem or pathway that their identifiers have in BiGG, VMH, KEGG or MetaCyc, so a group may be only a fragment of its pathway.

- H2O + Phosphoenolpyruvate + D-Arabinose5-phosphate -> Phosphate + 3-Deoxy-D-manno-octulosonate8-phosphate in the cytosol. phosphoenolpyruvate D arabinose 5 phosphate C 1 carboxyvinyltransferase phosphate hydrolysing 2 carboxy 2 oxoethyl forming (EC 2.5.1.55), encoded by kdsA.
- H2O + 3-Deoxy-D-manno-octulosonate8-phosphate -> Phosphate + KDO in the cytosol. 3-Deoxy-D-manno-octulosonate-8-phosphate 8-phosphohydrolase (EC 3.1.3.45), no gene assigned.
- CTP + KDO -> PPi + H+ + CMP-KDO in the cytosol. CTP:3-deoxy-D-manno-octulosonate cytidylyltransferase (EC 2.7.7.38), encoded by kdsB or cdsA.
- CMP-KDO + Lipid IV(A) -> CMP + H+ + KDO-lipid IV(A) in the cytosol. CMP 3 deoxy D manno oct 2 ulosonate lipid IVA 3 deoxy D manno oct 2 ulosonate transferase (EC 2.4.99.12), no gene assigned.
- CMP-KDO + KDO-lipid IV(A) -> CMP + H+ + kdo2-lipid iva in the cytosol. CMP 3 deoxy D manno oct 2 ulosonate KDO lipid IVA 3 deoxy D manno oct 2 ulosonate transferase (EC 2.4.99.13), no gene assigned.
- kdo2-lipid iva + Dodecanoyl-ACP -> Lauroyl-KDO2-lipid IV(A) + ACP in the cytosol. Endotoxin Synthesis (lauroyl transferase) (EC 2.3.1.241), no gene assigned.
- Lauroyl-KDO2-lipid IV(A) + Myristoyl-ACP -> kdo2-lipid a + ACP in the cytosol. Endotoxin Synthesis (myristoyl transferase) (EC 2.3.1.-), no gene assigned.
- Sedoheptulose7-phosphate -> D-Glycero-D-manno-heptose7-phosphate in the cytosol. D glycero beta D manno heptose 7 phosphate aldose ketose isomerase (EC 5.3.1.28), no gene assigned.
- ATP + D-Glycero-D-manno-heptose7-phosphate -> ADP + H+ + D-Glycero-D-manno-heptose1-7-bisphosphate in the cytosol. ATP D glycero beta D manno heptose 7 phosphate 1 phosphotransferase (EC 2.7.1.167), no gene assigned.
- H2O + D-Glycero-D-manno-heptose1-7-bisphosphate -> Phosphate + D-Glycero-D-manno-heptose1-phosphate in the cytosol. D glycero beta D manno heptose 1 7 bisphosphate 7 phosphohydrolase (EC 3.1.3.82), no gene assigned.
- ATP + D-Glycero-D-manno-heptose1-phosphate -> PPi + ADP-D-glycero-D-manno-heptose in the cytosol. ATP D glycero beta D manno heptose 1 phosphate adenylyltransferase (EC 2.7.7.70), no gene assigned.
- ADP-D-glycero-D-manno-heptose -> ADP-L-glycero-D-manno-heptose in the cytosol. ADP-D-glycero-D-manno-heptose 6-epimerase (EC 5.1.3.20), no gene assigned.
- UDP-N-acetylglucosamine + HMA -> UDP-3-O-(beta-hydroxymyristoyl)-N-acetylglucosamine + ACP in the cytosol. 3 Hydroxytetradecanoly acyl carrier protein UDP N acetyl glucosamine 3 O 3 hydroxytetradecanoyltransferase (EC 2.3.1.129), no gene assigned.
- H2O + UDP-3-O-(beta-hydroxymyristoyl)-N-acetylglucosamine -> ac_c + UDP-3-O-(beta-hydroxymyristoyl)-D-glucosamine in the cytosol. UDP 3 O 3R 3 hydroxymyristoyl N acetylglucosamine amidohydrolase (EC 3.5.1.108), no gene assigned.
- UDP-3-O-(beta-hydroxymyristoyl)-D-glucosamine + HMA -> UDP-2,3-bis(3-hydroxytetradecanoyl)glucosamine + ACP + H+ in the cytosol. 3R 3 hydroxymyristoyl acyl carrier protein UDP 3 O 3R 3 hydroxymyristoyl alpha D glucosamine N acetyltransferase (EC 2.3.1.191), no gene assigned.
- H2O + UDP-2,3-bis(3-hydroxytetradecanoyl)glucosamine -> 2 H+ + UMP + Lipid X in the cytosol. UDP 2 3 bis3R 3 hydroxymyristoyl alpha D glucosamine 2 3 bis3R 3 hydroxymyristoyl beta D glucosaminyl 1 phosphate phosphohydrolase (EC 3.6.1.54), no gene assigned.
- UDP-2,3-bis(3-hydroxytetradecanoyl)glucosamine + Lipid X -> UDP + Lipid A disaccharide in the cytosol. UDP 2 3 bis3 hydroxytetradecanoylglucosamine 2 3 bis 3 hydroxytetradecanoyl alpha D glucosaminyl 1 phosphate 2 3 bis3 hydroxytetradecanoyl glucosaminyltransferase (EC 2.4.1.182), no gene assigned.
- ATP + Lipid A disaccharide -> ADP + H+ + Lipid IV(A) in the cytosol. ATP 2 3 2 3 tetrakis3 hydroxytetradecanoyl D glucosaminyl beta D 1 6 glucosaminyl alpha phosphate 4 O phosphotransferase (EC 2.7.1.130), no gene assigned.